One subsystem of 1382922.3 (emmamglass/Bacterial_Pathogens_GENRE_Database), a genome-scale metabolic model of Helicobacter pylori oki128: 15 reactions and 10 genes.
The model file names no subsystems; reactions are grouped by the subsystem or pathway that their identifiers have in BiGG, VMH, KEGG or MetaCyc, so a group may be only a fragment of its pathway.
The model names genes by KEGG entries, such as lbj:LBJ_1632. These are probably homologs, not this organism's own genes.

- ps_BS + H+ ⇌ Phosphatidylethanolamine + CO2 in the cytosol. Phsophatidyl-L-serine carboxy-lyase (EC 4.1.1.65), encoded by lbj:LBJ_1632 or hpyd:HPOKI128_07115.
- H2O + Phosphatidylethanolamine ⇌ H+ + Aminoethanol + 1,2-diacyl-sn-glycerol 3-phosphate in the cytosol. Phosphatidylethanolamine phosphatidohydrolase (EC 3.1.4.4), encoded by hmr:Hipma_0927.
- Lecithin + H2O ⇌ Choline + H+ + 1,2-diacyl-sn-glycerol 3-phosphate in the cytosol. Phosphatidylcholine phosphatidohydrolase (EC 3.1.4.4), encoded by hmr:Hipma_0927.
- H2O + CDP-diacylglycerol ⇌ CMP + 2 H+ + 1,2-diacyl-sn-glycerol 3-phosphate in the cytosol. CDPdiacylglycerol phosphatidylhydrolase (EC 3.6.1.26), encoded by hpyd:HPOKI128_04180.
- CTP + 1,2-diacyl-sn-glycerol 3-phosphate ⇌ PPi + CDP-diacylglycerol in the cytosol. CTP:phosphatidate cytidyltransferase (EC 2.7.7.41), encoded by hpyd:HPOKI128_01175.
- Glycerol-3-phosphate + CDP-diacylglycerol ⇌ Phosphatidylglycerophosphate + CMP + H+ in the cytosol. CDPdiacylglycerol:sn-glycerol-3-phosphate 3-phosphatidyltransferase (EC 2.7.8.5), encoded by hpyd:HPOKI128_02250.
- H2O + Phosphatidylglycerophosphate ⇌ Phosphate + Phosphatidylglycerol in the cytosol. Phosphatidylglycerophosphate phosphohydrolase (EC 3.1.3.27), encoded by hpyd:HPOKI128_03500.
- 2 Phosphatidylglycerol ⇌ Glycerol + Cardiolipin in the cytosol. cardiolipin synthase (EC 2.7.8.-), encoded by acit:HPK19_19135.
- H2O + Phosphatidylethanolamine ⇌ L-2-Lysophosphatidylethanolamine + Carboxylic acid + H+ in the cytosol. Phosphatidylethanolamine 2-acylhydrolase (EC 3.1.1.4), encoded by hpyd:HPOKI128_02505.
- H2O + ps_BS ⇌ 2-Acyl-sn-glycero-3-phosphoserine + Carboxylic acid + H+ in the cytosol. Phosphatidylserine 1-acylhydrolase (EC 3.1.1.32), encoded by hpyd:HPOKI128_02505.
- H2O + Phosphatidylethanolamine ⇌ L-1-Lysophosphatidylethanolamine + Carboxylic acid + H+ in the cytosol. Phosphatidylethanolamine 1-acylhydrolase (EC 3.1.1.32), encoded by hpyd:HPOKI128_02505.
- NAD + Glycerol-3-phosphate ⇌ NADH + H+ + Glycerone-phosphate in the cytosol. 1.1.1.8-RXN (EC 1.1.1.94), encoded by hpyd:HPOKI128_04625.
- NADP + Glycerol-3-phosphate ⇌ NADPH + H+ + Glycerone-phosphate in the cytosol. Glycerol-3-Phosphate Dehydrogenase (Nad(P)+)-(Nadp) (EC 1.1.1.94), encoded by hpyd:HPOKI128_04625.
- H2O + Lecithin ⇌ Fatty acid + H+ + 2-Lysolecithin in the cytosol. Phosphatidylcholine 2-acylhydrolase (EC 3.1.1.4), encoded by hpyd:HPOKI128_02505.
- H2O + Lecithin ⇌ 3-Lysolecithin + H+ + Fatty acid in the cytosol. Phosphatidylcholine 1-acylhydrolase (EC 3.1.1.32), encoded by hpyd:HPOKI128_02505.

Genes: acit:HPK19_19135, lbj:LBJ_1632, hpyd:HPOKI128_07115, hmr:Hipma_0927, hpyd:HPOKI128_04625, hpyd:HPOKI128_02250, hpyd:HPOKI128_04180, hpyd:HPOKI128_03500, hpyd:HPOKI128_02505, hpyd:HPOKI128_01175

Subsystem: Glycerophospholipid metabolism